722438.5 (emmamglass/PATHGENN): genome-scale metabolic model of Mycoplasmoides pneumoniae FH
File 722438.5.sbml in the GitHub repository emmamglass/PATHGENN.

The model has 484 reactions, 537 metabolites and 148 genes. Metabolites by compartment: cytosol 498, extracellular 39.
The model file names no subsystems; reactions are grouped by the subsystem or pathway that their identifiers have in BiGG, VMH, KEGG or MetaCyc, so a group may be only a fragment of its pathway.

Subsystems (reactions, genes):
- Reactions with no subsystem: 65, 20
- Exchange and demand reactions: 50, 0
- Purine metabolism: 48, 20
- Pyrimidine metabolism: 45, 18
- Transport: 37, 0
- Glycolysis / Gluconeogenesis: 20, 16
- Nicotinate and nicotinamide metabolism: 13, 9
- One carbon pool by folate: 11, 6
- Fatty acid elongation: 10, 1
- Drug metabolism - other enzymes: 8, 5
- Fructose and mannose metabolism: 7, 10
- Thiamine metabolism: 7, 3
- Arginine and proline metabolism: 7, 6
- Pentose phosphate pathway: 7, 5
- Methane metabolism: 6, 6
- Galactose metabolism: 6, 3
- Pentose and glucuronate interconversions: 6, 4
- Pantothenate and CoA biosynthesis: 6, 1
- Glycerolipid metabolism: 5, 3
- Phenylalanine metabolism: 5, 4
- Glycerophospholipid metabolism: 5, 5
- Cysteine and methionine metabolism: 5, 3
- Riboflavin metabolism: 4, 5
- Aminobenzoate degradation: 4, 2
- Phenylalanine, tyrosine and tryptophan biosynthesis: 4, 2
- Glycine, serine and threonine metabolism: 4, 5
- Pyruvate metabolism: 4, 3
- Alanine, aspartate and glutamate metabolism: 4, 1
- Propanoate metabolism: 3, 3
- Drug metabolism - cytochrome P450: 3, 1
- Sulfur metabolism: 3, 2
- Selenocompound metabolism: 3, 6
- Glutathione metabolism: 3, 2
- Ubiquinone and other terpenoid-quinone biosynthesis: 3, 2
- Valine, leucine and isoleucine degradation: 3, 1
- Carbon fixation in photosynthetic organisms: 3, 2
- Porphyrin and chlorophyll metabolism: 3, 2
- Taurine and hypotaurine metabolism: 2, 2
- Chloroalkane and chloroalkene degradation: 2, 2
- Naphthalene degradation: 2, 1
- Fatty Acid Degradation: 2, 2
- Tyrosine metabolism: 2, 1
- Aminoacyl-tRNA biosynthesis: 2, 3
- Nitrogen metabolism: 2, 2
- Lysine biosynthesis: 2, 1
- Citrate cycle (TCA cycle): 2, 1
- Lipoic acid metabolism: 2, 1
- Cyanoamino acid metabolism: 2, 0
- pyruvate fermentation to acetate and lactate I: 1, 4
- N-Glycan biosynthesis: 1, 1
- Metabolism of xenobiotics by cytochrome P450: 1, 1
- Retinol metabolism: 1, 1
- Vitamin B6 metabolism: 1, 1
- Styrene degradation: 1, 1
- Tryptophan metabolism: 1, 1
- Terpenoid backbone biosynthesis: 1, 1
- molybdenum cofactor biosynthesis: 1, 2
- beta-Alanine metabolism: 1, 1
- unsaturated, even numbered fatty acid beta-oxidation: 1, 1
- Biosynthesis of ansamycins: 1, 1
- Ascorbate and aldarate metabolism: 1, 3
- Peptidoglycan biosynthesis: 1, 1
- Glyoxylate and dicarboxylate metabolism: 1, 1
- superpathway of cytosolic glycolysis (plants), pyruvate dehydrogenase and TCA cycle: 1, 1
- Sphingolipid metabolism: 1, 1
- glycerol degradation V: 1, 1
- Starch and sucrose metabolism: 1, 1
- Toluene degradation: 1, 0
- 2'-deoxy-alpha-D-ribose 1-phosphate degradation: 1, 0
- 2-deoxy-D-ribose degradation I: 1, 0
- Tropane, piperidine and pyridine alkaloid biosynthesis: 1, 0
- C4 photosynthetic carbon assimilation cycle, NAD-ME type: 1, 0
- iron reduction and absorption: 1, 0
- superpathway of phospholipid biosynthesis I (bacteria): 1, 0
- formaldehyde assimilation I (serine pathway): 1, 0
- anaerobic aromatic compound degradation (Thauera aromatica): 1, 0
- Fatty acid biosynthesis: 1, 0
- 2-amino-3-carboxymuconate semialdehyde degradation to glutaryl-CoA: 1, 0
- superpathway of bacteriochlorophyll a biosynthesis: 1, 0
- L-lysine degradation IX: 1, 0

Biomass reaction Biomass Reaction: 0.4 Protein biosynthesis + 0.15 RNA transcription + 0.05 DNA replication + 0.05 Lipid + 0.2 Cofactor Pool + 20 H2O + 20 ATP => Biomass + 20 ADP + 20 Phosphate